One subsystem of Prokaryote_Universal (emmamglass/reconstructor), a genome-scale metabolic model of an organism or community that the file does not name: 3 reactions.
The model file names no subsystems; reactions are grouped by the subsystem or pathway that their identifiers have in BiGG, VMH, KEGG or MetaCyc, so a group may be only a fragment of its pathway.

1. RXN-11773
   H2O + H+ + (13E)-8alpha-Hydroxylabd-13-en-15-yl diphosphate <-> PPi + labd-13-en-8alpha-,15 diol  (cytosol)

2. RXN-11774, EC 4.2.3.190
   (13E)-8alpha-Hydroxylabd-13-en-15-yl diphosphate -> PPi + H+ + (13R)-8,13-epoxylabd-14-ene  (cytosol)

3. RXN-11775
   (13E)-8alpha-Hydroxylabd-13-en-15-yl diphosphate -> PPi + H+ + 13-epi manoyl oxide  (cytosol)

Subsystem: labdane-type diterpenes biosynthesis